chitin degradation II (Vibrio) in an organism or community that the file does not name
Subsystem of BU (cumbof/muODE), a genome-scale metabolic model of an organism or community that the file does not name. It holds 8 reactions and 5 genes.

1. chitobiose N-acetylglucosaminohydrolase (rxn00016_c0), EC 3.2.1.52
   H2O + Chitobiose => 2 N-Acetyl-D-glucosamine  (cytosol)
   Genes: CP102263_1_1312 or CP102263_1_136 or CP102263_1_1719 or CP102263_1_1959 or CP102263_1_3657

2. beta-D-Galactosyl-1,4-beta-D-glucosylceramide N-acetylhexosaminohydrolase (rxn02495_c0), EC 3.2.1.52
   H2O + GA2 => LacCer + N-Acetyl-D-chondrosamine  (cytosol)
   Genes: CP102263_1_1312 or CP102263_1_136 or CP102263_1_1719 or CP102263_1_1959 or CP102263_1_3657

3. Trihexosylceramide N-acetylhexosaminohydrolase (rxn02922_c0), EC 3.2.1.52
   H2O + Globoside => N-Acetyl-D-chondrosamine + Trihexosylceramide  (cytosol)
   Genes: CP102263_1_1312 or CP102263_1_136 or CP102263_1_1719 or CP102263_1_1959 or CP102263_1_3657

4. N-Acetyl-D-galactosaminyl-(N-acetylneuraminyl)-D-galactosyl-D- glucosylceramide N-acetylhexosaminohydrolase (rxn06737_c0), EC 3.2.1.52
   H2O + GM2 => N-Acetyl-D-chondrosamine + GM3  (cytosol)
   Genes: CP102263_1_1312 or CP102263_1_136 or CP102263_1_1719 or CP102263_1_1959 or CP102263_1_3657

5. chitobiose N-acetylglucosaminohydrolase (rxn15005_c0), EC 3.2.1.52
   H2O + Chitobiose => 2 N-Acetyl-beta-D-glucosamine  (cytosol)
   Genes: CP102263_1_1312 or CP102263_1_136 or CP102263_1_1719 or CP102263_1_1959 or CP102263_1_3657

6. beta-D-Galactosyl-1,4-beta-D-glucosylceramide N-acetylhexosaminohydrolase (rxn15406_c0), EC 3.2.1.52
   H2O + GA2 => LacCer + N-Acetyl-beta-D-galactosamine  (cytosol)
   Genes: CP102263_1_1312 or CP102263_1_136 or CP102263_1_1719 or CP102263_1_1959 or CP102263_1_3657

7. Trihexosylceramide N-acetylhexosaminohydrolase (rxn15451_c0), EC 3.2.1.52
   H2O + Globoside => Trihexosylceramide + N-Acetyl-beta-D-galactosamine  (cytosol)
   Genes: CP102263_1_1312 or CP102263_1_136 or CP102263_1_1719 or CP102263_1_1959 or CP102263_1_3657

8. N-Acetyl-D-galactosaminyl-(N-acetylneuraminyl)-D-galactosyl-D- glucosylceramide N-acetylhexosaminohydrolase (rxn15478_c0), EC 3.2.1.52
   H2O + GM2 => GM3 + N-Acetyl-beta-D-galactosamine  (cytosol)
   Genes: CP102263_1_1312 or CP102263_1_136 or CP102263_1_1719 or CP102263_1_1959 or CP102263_1_3657